A KEGG organism pathway
Organism: Listeria monocytogenes SLCC2376 (serotype 4c) (Prokaryotes > Bacteria > Bacilli > Listeria)
The steps and any description are KEGG's general ones. This genome's genes are matched to them by orthology.

## Genes
* dnaE (LMOSLCC2376_1531): DNA polymerase III, alpha subunit [K02337; EC 2.7.7.7]
* polC (LMOSLCC2376_1274): DNA polymerase III, alpha chain, Gram-positive type [K03763; EC 2.7.7.7]
* dnaX (LMOSLCC2376_2599): DNA polymerase III, gamma and tau subunits [K02343; EC 2.7.7.7]
* holB (LMOSLCC2376_0137): DNA polymerase III, delta subunit [K02341; EC 2.7.7.7]
* holA (LMOSLCC2376_1436): DNA polymerase III, delta subunit [K02340; EC 2.7.7.7]
* dnaN (LMOSLCC2376_0002): DNA polymerase III, beta subunit [K02338; EC 2.7.7.7]
* dnaC (LMOSLCC2376_0051): replicative DNA helicase [K02314; EC 5.6.2.3]
* dnaG (LMOSLCC2376_1410): DNA primase [K02316; EC 2.7.7.101]
* ssb-1 (LMOSLCC2376_0042): single-strand binding protein [K03111]
* ssb-2 (LMOSLCC2376_2417): single-strand binding protein [K03111]
* rnhA (LMOSLCC2376_1841): ribonuclease HI [K03469; EC 3.1.26.4]
* rnhB (LMOSLCC2376_1224): ribonuclease HII [K03470; EC 3.1.26.4]
* rnhC (LMOSLCC2376_1177): ribonuclease HIII [K03471; EC 3.1.26.4]
* polA (LMOSLCC2376_1521): DNA polymerase I [K02335; EC 2.7.7.7]
* ligA (LMOSLCC2376_1716): DNA ligase, NAD-dependent [K01972; EC 6.5.1.2]

Name of this pathway: DNA replication - Listeria monocytogenes SLCC2376 (serotype 4c)
KEGG pathway lmon03030
Class: Genetic Information Processing > Replication and repair

A complex network of interacting proteins and enzymes is required for DNA replication. Generally, DNA replication follows a multistep enzymatic pathway. At the DNA replication fork, a DNA helicase (DnaB or MCM complex) precedes the DNA synthetic machinery and unwinds the duplex parental DNA in cooperation with the SSB or RPA. On the leading strand, replication occurs continuously in a 5 to 3 direction, whereas on the lagging strand, DNA replication occurs discontinuously by synthesis and joining of short Okazaki fragments. In prokaryotes, the leading strand replication apparatus consists of a DNA polymerase (pol III core), a sliding clamp (beta), and a clamp loader (gamma delta complex). The DNA primase (DnaG) is needed to form RNA primers. Normally, during replication of the lagging-strand DNA template, an RNA primer is removed either by an RNase H or by the 5 to 3 exonuclease activity of DNA pol I, and the DNA ligase joins the Okazaki fragments. In eukaryotes, three DNA polymerases (alpha, delta, and epsilon) have been identified. DNA primase forms a permanent complex with DNA polymerase alpha. PCNA and RFC function as a clamp and a clamp loader. FEN 1 and RNase H1 remove the RNA from the Okazaki fragments and DNA ligase I joins the DNA.
